One subsystem of Path2Models BMID000000141439, a genome-scale metabolic model of Rhodopseudomonas palustris (strain ATCC BAA-98 / CGA009): 25 reactions and 22 genes.
The model assigns no subsystems; reactions are grouped by the KEGG pathway of their KEGG reaction, so a group may be only a fragment of its pathway. Arrows are two-way because the pipeline did not curate directions.

1. GDP-mannose 4,6-hydro-lyase (GDP-4-dehydro-6-deoxy-D-mannose-forming), EC 4.2.1.47
   H2O + GDP-4-dehydro-6-deoxy-alpha-D-mannose(2-) <-> GDP-alpha-D-mannose  (intracellular)
   Genes: RPA3951

2. GTP:alpha-D-mannose-1-phosphate guanylyltransferase, EC 2.7.7.13
   H(+) + GTP + alpha-D-mannose 1-phosphate(2-) <-> diphosphate(3-) + GDP-alpha-D-mannose  (intracellular)
   Genes: RPA3322 or RPA3919

3. GDP:D-mannose-1-phosphate guanylyltransferase, EC 2.7.7.22
   H(+) + GDP-alpha-D-mannose + phosphate <-> H(+) + GDP(2-) + alpha-D-mannose 1-phosphate(2-)  (intracellular)
   Genes: RPA3322 or RPA3919

4. D-mannose 6-phosphate 1,6-phosphomutase, EC 5.4.2.8
   alpha-D-mannose 1-phosphate(2-) <-> D-mannopyranose 6-phosphate(2-)  (intracellular)
   Genes: RPA3321

5. Protein-N(pai)-phosphohistidine:sugar N(pai)-phosphotransferase, EC 2.7.1.69
   2 H(+) + D-mannopyranose 6-phosphate(2-) + Protein histidine <-> D-mannopyranose + Protein N(pi)-phospho-L-histidine  (intracellular)
   Genes: RPA0355

6. ATP:D-mannose 6-phosphotransferase, EC 2.7.1.1, 2.7.1.7
   H(+) + D-mannopyranose 6-phosphate(2-) + ADP <-> D-mannopyranose + ATP  (intracellular)
   Genes: RPA0355

7. D-mannose-6-phosphate aldose-ketose-isomerase, EC 5.3.1.8
   beta-D-fructofuranose 6-phosphate(2-) <-> D-mannopyranose 6-phosphate(2-)  (intracellular)
   Genes: RPA3322

8. UTP:alpha-D-glucose-1-phosphate uridylyltransferase, EC 2.7.7.9
   H(+) + diphosphate(3-) + UDP-D-glucose(2-) <-> H(+) + UTP (3-) + alpha-D-glucose 1-phosphate(2-)  (intracellular)
   Genes: RPA0887

9. alpha-D-Glucose 1-phosphate 1,6-phosphomutase, EC 5.4.2.10, 5.4.2.2, 5.4.2.5, 5.4.2.6, 5.4.2.8
   alpha-D-glucose 6-phosphate(2-) <-> alpha-D-glucose 1-phosphate(2-)  (intracellular)
   Genes: RPA1484 or RPA3321

10. CTP:alpha-D-glucose-1-phosphate cytidylyltransferase, EC 2.7.7.33
   H(+) + diphosphate(3-) + CDP-D-glucose(2-) <-> H(+) + CTP(3-) + alpha-D-glucose 1-phosphate(2-)  (intracellular)
   Genes: RPA4048

11. ATP:alpha-D-glucose-1-phosphate adenylyltransferase, EC 2.7.7.27
   H(+) + ATP + alpha-D-glucose 1-phosphate(2-) <-> diphosphate(3-) + ADP-D-glucose  (intracellular)
   Genes: RPA0381

12. UTP:N-acetyl-alpha-D-glucosamine-1-phosphate uridylyltransferase, EC 2.7.7.23
   H(+) + diphosphate(3-) + UDP-N-acetyl-alpha-D-glucosamine(2-) <-> H(+) + UTP (3-) + N-acetyl-alpha-D-glucosamine 1-phosphate(2-)  (intracellular)
   Genes: RPA2659

13. Acetyl-CoA:D-glucosamine-1-phosphate N-acetyltransferase, EC 2.3.1.157
   H(+) + CoA + N-acetyl-alpha-D-glucosamine 1-phosphate(2-) <-> acetyl-CoA(4-) + alpha-D-glucosamine 1-phosphate(1-)  (intracellular)
   Genes: RPA2659

14. D-Glucosamine 1-phosphate 1,6-phosphomutase, EC 5.4.2.10, 5.4.2.2
   alpha-D-glucosamine 1-phosphate(1-) <-> 2-ammonio-2-deoxy-D-glucopyranose 6-phosphate(1-)  (intracellular)
   Genes: RPA4318

15. L-glutamine:D-fructose-6-phosphate isomerase (deaminating), EC 2.6.1.16
   L-glutamine zwitterion + beta-D-fructofuranose 6-phosphate(2-) <-> 2-ammonio-2-deoxy-D-glucopyranose 6-phosphate(1-) + L-glutamate  (intracellular)
   Genes: RPA2660 or RPA2524

16. D-glucosamine-6-phosphate aminohydrolase (ketol isomerizing), EC 3.5.99.6
   H2O + 2-ammonio-2-deoxy-D-glucopyranose 6-phosphate(1-) <-> NH4(+) + beta-D-fructofuranose 6-phosphate(2-)  (intracellular)
   Genes: RPA2524 or RPA2660

17. alpha-D-Glucose 6-phosphate ketol-isomerase, EC 5.3.1.9
   beta-D-fructofuranose 6-phosphate(2-) <-> alpha-D-glucose 6-phosphate(2-)  (intracellular)
   Genes: RPA3634

18. UDP-glucose 4-epimerase, EC 5.1.3.2
   UDP-D-glucose(2-) <-> UDP-alpha-D-galactose  (intracellular)
   Genes: RPA3990 or RPA4582

19. UDP-glucuronate 4-epimerase, EC 5.1.3.6
   UDP-alpha-D-galacturonate <-> UDP-alpha-D-glucuronate(3-)  (intracellular)
   Genes: RPA3980

20. UDP-glucose:NAD+ 6-oxidoreductase, EC 1.1.1.22
   H2O + UDP-D-glucose(2-) + 2 NAD(+) <-> 3 H(+) + 2 NADH(2-) + UDP-alpha-D-glucuronate(3-)  (intracellular)
   Genes: RPA4018

21. UDP-N-acetylmuramate:NADP+ oxidoreductase, EC 1.1.1.158
   H(+) + NADH(2-) + UDP-N-acetyl-3-O-(1-carboxylatovinyl)-alpha-D-glucosamine <-> UDP-N-acetyl-alpha-D-muramate + NAD(+)  (intracellular)
   Genes: RPA3528

22. UDP-N-acetylmuramate:NADP+ oxidoreductase, EC 1.1.1.158
   H(+) + UDP-N-acetyl-3-O-(1-carboxylatovinyl)-alpha-D-glucosamine + NADPH <-> NADP(+) + UDP-N-acetyl-alpha-D-muramate  (intracellular)
   Genes: RPA3528

23. Phosphoenolpyruvate:UDP-N-acetyl-D-glucosamine 1-carboxyvinyl-transferase, EC 2.5.1.7
   UDP-N-acetyl-alpha-D-glucosamine(2-) + phosphoenolpyruvate <-> UDP-N-acetyl-3-O-(1-carboxylatovinyl)-alpha-D-glucosamine + phosphate  (intracellular)
   Genes: RPA4533

24. chitobiose N-acetylglucosaminohydrolase, EC 3.2.1.52
   N,N'-diacetylchitobiose + H2O <-> 2 N-acetyl-D-glucosamine  (intracellular)
   Genes: RPA2852

25. CDPglucose 4,6-hydro-lyase, EC 4.2.1.45
   CDP-4-dehydro-6-deoxy-D-glucose(2-) + H2O <-> CDP-D-glucose(2-)  (intracellular)
   Genes: RPA4049

Genes: RPA3634, RPA1484, RPA3321, RPA0887, RPA4018, RPA0355, RPA3322, RPA3951, RPA3919, RPA3990, RPA4582, RPA2660, RPA2524, RPA4048, RPA3980, RPA0381, RPA2659, RPA4318, RPA4533, RPA3528, RPA2852, RPA4049

Subsystem: Amino sugar and nucleotide sugar metabolism